One subsystem of The Consensus Genome-Scale Metabolic Model of Yeast (KingriderHossein/auxoyeast-repro), a genome-scale metabolic model of an organism or community that the file does not name: 213 reactions and 31 genes (part 2 of 2).

110. phosphatidylinositol 4-kinase (1-16:1, 2-18:1), Golgi membrane, EC 2.7.1.67
   H+ + ATP + 1-phosphatidyl-1D-myo-inositol (1-16:1, 2-18:1) → ADP + 1-phosphatidyl-1D-myo-inositol 4-phosphate (1-16:1, 2-18:1)  (Golgi membrane)
   Genes: FRQ1 and PIK1
   Note: NOTES: model.S(1640,1525) curated (PR #222)

111. PI 4-P phosphatase (1-16:1, 2-18:1), Golgi membrane, EC 3.1.3.-
   H2O + 1-phosphatidyl-1D-myo-inositol 4-phosphate (1-16:1, 2-18:1) → phosphate + 2 H+ + 1-phosphatidyl-1D-myo-inositol (1-16:1, 2-18:1)  (Golgi membrane)
   Genes: SAC1
   Note: NOTES: model.S(1640,1847) curated (PR #222)

112. PI 3-P phosphatase (1-18:0, 2-18:1), Golgi membrane, EC 3.1.3.-
   H2O + 1-phosphatidyl-1D-myo-inositol 3-phosphate (1-18:0, 2-18:1) → phosphate + 2 H+ + 1-phosphatidyl-1D-myo-inositol (1-18:0, 2-18:1)  (Golgi membrane)
   Genes: SAC1
   Note: NOTES: model.S(1640,1816) curated (PR #222)

113. phosphatidylinositol 4-kinase (1-18:0, 2-18:1), Golgi membrane, EC 2.7.1.67
   H+ + ATP + 1-phosphatidyl-1D-myo-inositol (1-18:0, 2-18:1) → ADP + 1-phosphatidyl-1D-myo-inositol 4-phosphate (1-18:0, 2-18:1)  (Golgi membrane)
   Genes: FRQ1 and PIK1
   Note: NOTES: model.S(1640,1526) curated (PR #222)

114. PI 4-P phosphatase (1-18:0, 2-18:1), Golgi membrane, EC 3.1.3.-
   H2O + 1-phosphatidyl-1D-myo-inositol 4-phosphate (1-18:0, 2-18:1) → phosphate + 2 H+ + 1-phosphatidyl-1D-myo-inositol (1-18:0, 2-18:1)  (Golgi membrane)
   Genes: SAC1
   Note: NOTES: model.S(1640,1848) curated (PR #222)

115. PI 3-P phosphatase (1-18:1, 2-18:1), Golgi membrane, EC 3.1.3.-
   H2O + 1-phosphatidyl-1D-myo-inositol 3-phosphate (1-18:1, 2-18:1) → phosphate + 2 H+ + 1-phosphatidyl-1D-myo-inositol (1-18:1, 2-18:1)  (Golgi membrane)
   Genes: SAC1
   Note: NOTES: model.S(1640,1817) curated (PR #222)

116. phosphatidylinositol 4-kinase (1-18:1, 2-18:1), Golgi membrane, EC 2.7.1.67
   H+ + ATP + 1-phosphatidyl-1D-myo-inositol (1-18:1, 2-18:1) → ADP + 1-phosphatidyl-1D-myo-inositol 4-phosphate (1-18:1, 2-18:1)  (Golgi membrane)
   Genes: FRQ1 and PIK1
   Note: NOTES: model.S(1640,1527) curated (PR #222)

117. PI 4-P phosphatase (1-18:1, 2-18:1), Golgi membrane, EC 3.1.3.-
   H2O + 1-phosphatidyl-1D-myo-inositol 4-phosphate (1-18:1, 2-18:1) → phosphate + 2 H+ + 1-phosphatidyl-1D-myo-inositol (1-18:1, 2-18:1)  (Golgi membrane)
   Genes: SAC1
   Note: NOTES: model.S(1640,1849) curated (PR #222)

118. PI 3,5-P2 phosphatase (1-16:0, 2-16:1), cell envelope, EC 3.1.3.-, 3.1.3.36
   H2O + 1-phosphatidyl-1D-myo-inositol 3,5-bisphosphate (1-16:0, 2-16:1) → 2 H+ + 1-phosphatidyl-1D-myo-inositol 3-phosphate (1-16:0, 2-16:1) + phosphate  (cell envelope)
   Genes: INP52 or INP53
   Note: NOTES: model.S(600,1850) curated (PR #222)

119. PI 3-P phosphatase (1-16:0, 2-16:1), cell envelope, EC 3.1.3.-, 3.1.3.36
   H2O + 1-phosphatidyl-1D-myo-inositol 3-phosphate (1-16:0, 2-16:1) → 2 H+ + 1-phosphatidyl-1D-myo-inositol (1-16:0, 2-16:1) + phosphate  (cell envelope)
   Genes: INP52 or INP53
   Note: NOTES: model.S(600,1786) curated (PR #222)

120. phosphatidylinositol 4-kinase (1-16:0, 2-16:1), cell envelope, EC 2.7.1.67
   H+ + ATP + 1-phosphatidyl-1D-myo-inositol (1-16:0, 2-16:1) → ADP + 1-phosphatidyl-1D-myo-inositol 4-phosphate (1-16:0, 2-16:1)  (cell envelope)
   Genes: LSB6 or STT4
   Note: NOTES: model.S(600,1504) curated (PR #222)

121. PI 4-P 5-kinase (1-16:0, 2-16:1), cell envelope, EC 2.7.1.68
   H+ + ATP + 1-phosphatidyl-1D-myo-inositol 4-phosphate (1-16:0, 2-16:1) → ADP + 1-phosphatidyl-1D-myo-inositol 4,5-bisphosphate (1-16:0, 2-16:1)  (cell envelope)
   Genes: MSS4
   Note: NOTES: model.S(600,1552) curated (PR #222)

122. PI 4,5-P2 phosphatase (1-16:0, 2-16:1), cell envelope, EC 3.1.3.-, 3.1.3.36
   1-phosphatidyl-1D-myo-inositol 4,5-bisphosphate (1-16:0, 2-16:1) + H2O → 2 H+ + 1-phosphatidyl-1D-myo-inositol 4-phosphate (1-16:0, 2-16:1) + phosphate  (cell envelope)
   Genes: INP51 or INP52 or INP53
   Note: NOTES: model.S(600,1866) curated (PR #222)

123. PI 4-P phosphatase (1-16:0, 2-16:1), cell envelope, EC 3.1.3.-, 3.1.3.36
   1-phosphatidyl-1D-myo-inositol 4-phosphate (1-16:0, 2-16:1) + H2O → 2 H+ + 1-phosphatidyl-1D-myo-inositol (1-16:0, 2-16:1) + phosphate  (cell envelope)
   Genes: INP52 or INP53
   Note: NOTES: model.S(600,1818) curated (PR #222)

124. PI 3,5-P2 phosphatase (1-16:1, 2-16:1), cell envelope, EC 3.1.3.-, 3.1.3.36
   H2O + 1-phosphatidyl-1D-myo-inositol 3,5-bisphosphate (1-16:1, 2-16:1) → 2 H+ + phosphate + 1-phosphatidyl-1D-myo-inositol 3-phosphate (1-16:1, 2-16:1)  (cell envelope)
   Genes: INP52 or INP53
   Note: NOTES: model.S(600,1851) curated (PR #222)

125. PI 3-P phosphatase (1-16:1, 2-16:1), cell envelope, EC 3.1.3.-, 3.1.3.36
   H2O + 1-phosphatidyl-1D-myo-inositol 3-phosphate (1-16:1, 2-16:1) → 2 H+ + 1-phosphatidyl-1D-myo-inositol (1-16:1, 2-16:1) + phosphate  (cell envelope)
   Genes: INP52 or INP53
   Note: NOTES: model.S(600,1787) curated (PR #222)

126. phosphatidylinositol 4-kinase (1-16:1, 2-16:1), cell envelope, EC 2.7.1.67
   H+ + ATP + 1-phosphatidyl-1D-myo-inositol (1-16:1, 2-16:1) → ADP + 1-phosphatidyl-1D-myo-inositol 4-phosphate (1-16:1, 2-16:1)  (cell envelope)
   Genes: LSB6 or STT4
   Note: NOTES: model.S(600,1505) curated (PR #222)

127. PI 4-P 5-kinase (1-16:1, 2-16:1), cell envelope, EC 2.7.1.68
   H+ + ATP + 1-phosphatidyl-1D-myo-inositol 4-phosphate (1-16:1, 2-16:1) → ADP + 1-phosphatidyl-1D-myo-inositol 4,5-bisphosphate (1-16:1, 2-16:1)  (cell envelope)
   Genes: MSS4
   Note: NOTES: model.S(600,1553) curated (PR #222)

128. PI 4,5-P2 phosphatase (1-16:1, 2-16:1), cell envelope, EC 3.1.3.-, 3.1.3.36
   1-phosphatidyl-1D-myo-inositol 4,5-bisphosphate (1-16:1, 2-16:1) + H2O → 2 H+ + 1-phosphatidyl-1D-myo-inositol 4-phosphate (1-16:1, 2-16:1) + phosphate  (cell envelope)
   Genes: INP51 or INP52 or INP53
   Note: NOTES: model.S(600,1867) curated (PR #222)

129. PI 4-P phosphatase (1-16:1, 2-16:1), cell envelope, EC 3.1.3.-, 3.1.3.36
   1-phosphatidyl-1D-myo-inositol 4-phosphate (1-16:1, 2-16:1) + H2O → 2 H+ + 1-phosphatidyl-1D-myo-inositol (1-16:1, 2-16:1) + phosphate  (cell envelope)
   Genes: INP52 or INP53
   Note: NOTES: model.S(600,1819) curated (PR #222)

130. PI 3,5-P2 phosphatase (1-18:0, 2-16:1), cell envelope, EC 3.1.3.-, 3.1.3.36
   H2O + 1-phosphatidyl-1D-myo-inositol 3,5-bisphosphate (1-18:0, 2-16:1) → 2 H+ + phosphate + 1-phosphatidyl-1D-myo-inositol 3-phosphate (1-18:0, 2-16:1)  (cell envelope)
   Genes: INP52 or INP53
   Note: NOTES: model.S(600,1852) curated (PR #222)

131. PI 3-P phosphatase (1-18:0, 2-16:1), cell envelope, EC 3.1.3.-, 3.1.3.36
   H2O + 1-phosphatidyl-1D-myo-inositol 3-phosphate (1-18:0, 2-16:1) → 2 H+ + 1-phosphatidyl-1D-myo-inositol (1-18:0, 2-16:1) + phosphate  (cell envelope)
   Genes: INP52 or INP53
   Note: NOTES: model.S(600,1788) curated (PR #222)

132. phosphatidylinositol 4-kinase (1-18:0, 2-16:1), cell envelope, EC 2.7.1.67
   H+ + ATP + 1-phosphatidyl-1D-myo-inositol (1-18:0, 2-16:1) → ADP + 1-phosphatidyl-1D-myo-inositol 4-phosphate (1-18:0, 2-16:1)  (cell envelope)
   Genes: LSB6 or STT4
   Note: NOTES: model.S(600,1506) curated (PR #222)

133. PI 4-P 5-kinase (1-18:0, 2-16:1), cell envelope, EC 2.7.1.68
   H+ + ATP + 1-phosphatidyl-1D-myo-inositol 4-phosphate (1-18:0, 2-16:1) → ADP + 1-phosphatidyl-1D-myo-inositol 4,5-bisphosphate (1-18:0, 2-16:1)  (cell envelope)
   Genes: MSS4
   Note: NOTES: model.S(600,1554) curated (PR #222)

134. PI 4,5-P2 phosphatase (1-18:0, 2-16:1), cell envelope, EC 3.1.3.-, 3.1.3.36
   1-phosphatidyl-1D-myo-inositol 4,5-bisphosphate (1-18:0, 2-16:1) + H2O → 2 H+ + 1-phosphatidyl-1D-myo-inositol 4-phosphate (1-18:0, 2-16:1) + phosphate  (cell envelope)
   Genes: INP51 or INP52 or INP53
   Note: NOTES: model.S(600,1868) curated (PR #222)

135. PI 4-P phosphatase (1-18:0, 2-16:1), cell envelope, EC 3.1.3.-, 3.1.3.36
   1-phosphatidyl-1D-myo-inositol 4-phosphate (1-18:0, 2-16:1) + H2O → 2 H+ + 1-phosphatidyl-1D-myo-inositol (1-18:0, 2-16:1) + phosphate  (cell envelope)
   Genes: INP52 or INP53
   Note: NOTES: model.S(600,1820) curated (PR #222)

136. PI 3,5-P2 phosphatase (1-18:1, 2-16:1), cell envelope, EC 3.1.3.-, 3.1.3.36
   H2O + 1-phosphatidyl-1D-myo-inositol 3,5-bisphosphate (1-18:1, 2-16:1) → 2 H+ + phosphate + 1-phosphatidyl-1D-myo-inositol 3-phosphate (1-18:1, 2-16:1)  (cell envelope)
   Genes: INP52 or INP53
   Note: NOTES: model.S(600,1853) curated (PR #222)

137. PI 3-P phosphatase (1-18:1, 2-16:1), cell envelope, EC 3.1.3.-, 3.1.3.36
   H2O + 1-phosphatidyl-1D-myo-inositol 3-phosphate (1-18:1, 2-16:1) → 2 H+ + 1-phosphatidyl-1D-myo-inositol (1-18:1, 2-16:1) + phosphate  (cell envelope)
   Genes: INP52 or INP53
   Note: NOTES: model.S(600,1789) curated (PR #222)

138. phosphatidylinositol 4-kinase (1-18:1, 2-16:1), cell envelope, EC 2.7.1.67
   H+ + ATP + 1-phosphatidyl-1D-myo-inositol (1-18:1, 2-16:1) → ADP + 1-phosphatidyl-1D-myo-inositol 4-phosphate (1-18:1, 2-16:1)  (cell envelope)
   Genes: LSB6 or STT4
   Note: NOTES: model.S(600,1507) curated (PR #222)

139. PI 4-P 5-kinase (1-18:1, 2-16:1), cell envelope, EC 2.7.1.68
   H+ + ATP + 1-phosphatidyl-1D-myo-inositol 4-phosphate (1-18:1, 2-16:1) → ADP + 1-phosphatidyl-1D-myo-inositol 4,5-bisphosphate (1-18:1, 2-16:1)  (cell envelope)
   Genes: MSS4
   Note: NOTES: model.S(600,1555) curated (PR #222)

140. PI 4,5-P2 phosphatase (1-18:1, 2-16:1), cell envelope, EC 3.1.3.-, 3.1.3.36
   1-phosphatidyl-1D-myo-inositol 4,5-bisphosphate (1-18:1, 2-16:1) + H2O → 2 H+ + 1-phosphatidyl-1D-myo-inositol 4-phosphate (1-18:1, 2-16:1) + phosphate  (cell envelope)
   Genes: INP51 or INP52 or INP53
   Note: NOTES: model.S(600,1869) curated (PR #222)

141. PI 4-P phosphatase (1-18:1, 2-16:1), cell envelope, EC 3.1.3.-, 3.1.3.36
   1-phosphatidyl-1D-myo-inositol 4-phosphate (1-18:1, 2-16:1) + H2O → 2 H+ + 1-phosphatidyl-1D-myo-inositol (1-18:1, 2-16:1) + phosphate  (cell envelope)
   Genes: INP52 or INP53
   Note: NOTES: model.S(600,1821) curated (PR #222)

142. PI 3,5-P2 phosphatase (1-16:0, 2-18:1), cell envelope, EC 3.1.3.-, 3.1.3.36
   H2O + 1-phosphatidyl-1D-myo-inositol 3,5-bisphosphate (1-16:0, 2-18:1) → 2 H+ + phosphate + 1-phosphatidyl-1D-myo-inositol 3-phosphate (1-16:0, 2-18:1)  (cell envelope)
   Genes: INP52 or INP53
   Note: NOTES: model.S(600,1854) curated (PR #222)

143. PI 3-P phosphatase (1-16:0, 2-18:1), cell envelope, EC 3.1.3.-, 3.1.3.36
   H2O + 1-phosphatidyl-1D-myo-inositol 3-phosphate (1-16:0, 2-18:1) → 2 H+ + 1-phosphatidyl-1D-myo-inositol (1-16:0, 2-18:1) + phosphate  (cell envelope)
   Genes: INP52 or INP53
   Note: NOTES: model.S(600,1790) curated (PR #222)

144. phosphatidylinositol 4-kinase (1-16:0, 2-18:1), cell envelope, EC 2.7.1.67
   H+ + ATP + 1-phosphatidyl-1D-myo-inositol (1-16:0, 2-18:1) → ADP + 1-phosphatidyl-1D-myo-inositol 4-phosphate (1-16:0, 2-18:1)  (cell envelope)
   Genes: LSB6 or STT4
   Note: NOTES: model.S(600,1508) curated (PR #222)

145. PI 4-P 5-kinase (1-16:0, 2-18:1), cell envelope, EC 2.7.1.68
   H+ + ATP + 1-phosphatidyl-1D-myo-inositol 4-phosphate (1-16:0, 2-18:1) → ADP + 1-phosphatidyl-1D-myo-inositol 4,5-bisphosphate (1-16:0, 2-18:1)  (cell envelope)
   Genes: MSS4
   Note: NOTES: model.S(600,1556) curated (PR #222)

146. PI 4,5-P2 phosphatase (1-16:0, 2-18:1), cell envelope, EC 3.1.3.-, 3.1.3.36
   1-phosphatidyl-1D-myo-inositol 4,5-bisphosphate (1-16:0, 2-18:1) + H2O → 2 H+ + 1-phosphatidyl-1D-myo-inositol 4-phosphate (1-16:0, 2-18:1) + phosphate  (cell envelope)
   Genes: INP51 or INP52 or INP53
   Note: NOTES: model.S(600,1870) curated (PR #222)

147. PI 4-P phosphatase (1-16:0, 2-18:1), cell envelope, EC 3.1.3.-, 3.1.3.36
   1-phosphatidyl-1D-myo-inositol 4-phosphate (1-16:0, 2-18:1) + H2O → 2 H+ + 1-phosphatidyl-1D-myo-inositol (1-16:0, 2-18:1) + phosphate  (cell envelope)
   Genes: INP52 or INP53
   Note: NOTES: model.S(600,1822) curated (PR #222)

148. PI 3,5-P2 phosphatase (1-16:1, 2-18:1), cell envelope, EC 3.1.3.-, 3.1.3.36
   H2O + 1-phosphatidyl-1D-myo-inositol 3,5-bisphosphate (1-16:1, 2-18:1) → 2 H+ + phosphate + 1-phosphatidyl-1D-myo-inositol 3-phosphate (1-16:1, 2-18:1)  (cell envelope)
   Genes: INP52 or INP53
   Note: NOTES: model.S(600,1855) curated (PR #222)

149. PI 3-P phosphatase (1-16:1, 2-18:1), cell envelope, EC 3.1.3.-, 3.1.3.36
   H2O + 1-phosphatidyl-1D-myo-inositol 3-phosphate (1-16:1, 2-18:1) → 2 H+ + 1-phosphatidyl-1D-myo-inositol (1-16:1, 2-18:1) + phosphate  (cell envelope)
   Genes: INP52 or INP53
   Note: NOTES: model.S(600,1791) curated (PR #222)

150. phosphatidylinositol 4-kinase (1-16:1, 2-18:1), cell envelope, EC 2.7.1.67
   H+ + ATP + 1-phosphatidyl-1D-myo-inositol (1-16:1, 2-18:1) → ADP + 1-phosphatidyl-1D-myo-inositol 4-phosphate (1-16:1, 2-18:1)  (cell envelope)
   Genes: LSB6 or STT4
   Note: NOTES: model.S(600,1509) curated (PR #222)

151. PI 4-P 5-kinase (1-16:1, 2-18:1), cell envelope, EC 2.7.1.68
   H+ + ATP + 1-phosphatidyl-1D-myo-inositol 4-phosphate (1-16:1, 2-18:1) → ADP + 1-phosphatidyl-1D-myo-inositol 4,5-bisphosphate (1-16:1, 2-18:1)  (cell envelope)
   Genes: MSS4
   Note: NOTES: model.S(600,1557) curated (PR #222)

152. PI 4,5-P2 phosphatase (1-16:1, 2-18:1), cell envelope, EC 3.1.3.-, 3.1.3.36
   1-phosphatidyl-1D-myo-inositol 4,5-bisphosphate (1-16:1, 2-18:1) + H2O → 2 H+ + 1-phosphatidyl-1D-myo-inositol 4-phosphate (1-16:1, 2-18:1) + phosphate  (cell envelope)
   Genes: INP51 or INP52 or INP53
   Note: NOTES: model.S(600,1871) curated (PR #222)

153. PI 4-P phosphatase (1-16:1, 2-18:1), cell envelope, EC 3.1.3.-, 3.1.3.36
   1-phosphatidyl-1D-myo-inositol 4-phosphate (1-16:1, 2-18:1) + H2O → 2 H+ + 1-phosphatidyl-1D-myo-inositol (1-16:1, 2-18:1) + phosphate  (cell envelope)
   Genes: INP52 or INP53
   Note: NOTES: model.S(600,1823) curated (PR #222)

154. PI 3,5-P2 phosphatase (1-18:0, 2-18:1), cell envelope, EC 3.1.3.-, 3.1.3.36
   H2O + 1-phosphatidyl-1D-myo-inositol 3,5-bisphosphate (1-18:0, 2-18:1) → 2 H+ + phosphate + 1-phosphatidyl-1D-myo-inositol 3-phosphate (1-18:0, 2-18:1)  (cell envelope)
   Genes: INP52 or INP53
   Note: NOTES: model.S(600,1856) curated (PR #222)

155. PI 3-P phosphatase (1-18:0, 2-18:1), cell envelope, EC 3.1.3.-, 3.1.3.36
   H2O + 1-phosphatidyl-1D-myo-inositol 3-phosphate (1-18:0, 2-18:1) → 2 H+ + 1-phosphatidyl-1D-myo-inositol (1-18:0, 2-18:1) + phosphate  (cell envelope)
   Genes: INP52 or INP53
   Note: NOTES: model.S(600,1792) curated (PR #222)

156. phosphatidylinositol 4-kinase (1-18:0, 2-18:1), cell envelope, EC 2.7.1.67
   H+ + ATP + 1-phosphatidyl-1D-myo-inositol (1-18:0, 2-18:1) → ADP + 1-phosphatidyl-1D-myo-inositol 4-phosphate (1-18:0, 2-18:1)  (cell envelope)
   Genes: LSB6 or STT4
   Note: NOTES: model.S(600,1510) curated (PR #222)

157. PI 4-P 5-kinase (1-18:0, 2-18:1), cell envelope, EC 2.7.1.68
   H+ + ATP + 1-phosphatidyl-1D-myo-inositol 4-phosphate (1-18:0, 2-18:1) → ADP + 1-phosphatidyl-1D-myo-inositol 4,5-bisphosphate (1-18:0, 2-18:1)  (cell envelope)
   Genes: MSS4
   Note: NOTES: model.S(600,1558) curated (PR #222)

158. PI 4,5-P2 phosphatase (1-18:0, 2-18:1), cell envelope, EC 3.1.3.-, 3.1.3.36
   1-phosphatidyl-1D-myo-inositol 4,5-bisphosphate (1-18:0, 2-18:1) + H2O → 2 H+ + 1-phosphatidyl-1D-myo-inositol 4-phosphate (1-18:0, 2-18:1) + phosphate  (cell envelope)
   Genes: INP51 or INP52 or INP53
   Note: NOTES: model.S(600,1872) curated (PR #222)

159. PI 4-P phosphatase (1-18:0, 2-18:1), cell envelope, EC 3.1.3.-, 3.1.3.36
   1-phosphatidyl-1D-myo-inositol 4-phosphate (1-18:0, 2-18:1) + H2O → 2 H+ + 1-phosphatidyl-1D-myo-inositol (1-18:0, 2-18:1) + phosphate  (cell envelope)
   Genes: INP52 or INP53
   Note: NOTES: model.S(600,1824) curated (PR #222)

160. PI 3,5-P2 phosphatase (1-18:1, 2-18:1), cell envelope, EC 3.1.3.-, 3.1.3.36
   H2O + 1-phosphatidyl-1D-myo-inositol 3,5-bisphosphate (1-18:1, 2-18:1) → 2 H+ + phosphate + 1-phosphatidyl-1D-myo-inositol 3-phosphate (1-18:1, 2-18:1)  (cell envelope)
   Genes: INP52 or INP53
   Note: NOTES: model.S(600,1857) curated (PR #222)

161. PI 3-P phosphatase (1-18:1, 2-18:1), cell envelope, EC 3.1.3.-, 3.1.3.36
   H2O + 1-phosphatidyl-1D-myo-inositol 3-phosphate (1-18:1, 2-18:1) → 2 H+ + 1-phosphatidyl-1D-myo-inositol (1-18:1, 2-18:1) + phosphate  (cell envelope)
   Genes: INP52 or INP53
   Note: NOTES: model.S(600,1793) curated (PR #222)

162. phosphatidylinositol 4-kinase (1-18:1, 2-18:1), cell envelope, EC 2.7.1.67
   H+ + ATP + 1-phosphatidyl-1D-myo-inositol (1-18:1, 2-18:1) → ADP + 1-phosphatidyl-1D-myo-inositol 4-phosphate (1-18:1, 2-18:1)  (cell envelope)
   Genes: LSB6 or STT4
   Note: NOTES: model.S(600,1511) curated (PR #222)

163. PI 4-P 5-kinase (1-18:1, 2-18:1), cell envelope, EC 2.7.1.68
   H+ + ATP + 1-phosphatidyl-1D-myo-inositol 4-phosphate (1-18:1, 2-18:1) → ADP + 1-phosphatidyl-1D-myo-inositol 4,5-bisphosphate (1-18:1, 2-18:1)  (cell envelope)
   Genes: MSS4
   Note: NOTES: model.S(600,1559) curated (PR #222)

164. PI 4,5-P2 phosphatase (1-18:1, 2-18:1), cell envelope, EC 3.1.3.-, 3.1.3.36
   1-phosphatidyl-1D-myo-inositol 4,5-bisphosphate (1-18:1, 2-18:1) + H2O → 2 H+ + 1-phosphatidyl-1D-myo-inositol 4-phosphate (1-18:1, 2-18:1) + phosphate  (cell envelope)
   Genes: INP51 or INP52 or INP53
   Note: NOTES: model.S(600,1873) curated (PR #222)

165. PI 4-P phosphatase (1-18:1, 2-18:1), cell envelope, EC 3.1.3.-, 3.1.3.36
   1-phosphatidyl-1D-myo-inositol 4-phosphate (1-18:1, 2-18:1) + H2O → 2 H+ + 1-phosphatidyl-1D-myo-inositol (1-18:1, 2-18:1) + phosphate  (cell envelope)
   Genes: INP52 or INP53
   Note: NOTES: model.S(600,1825) curated (PR #222)

166. PI 3,5-P2 phosphatase (1-16:0, 2-16:1), cytoplasm, EC 3.1.3.-, 3.1.3.36
   H2O + 1-phosphatidyl-1D-myo-inositol 3,5-bisphosphate (1-16:0, 2-16:1) → 2 H+ + phosphate + 1-phosphatidyl-1D-myo-inositol 3-phosphate (1-16:0, 2-16:1)  (cytoplasm)
   Genes: INP52 or INP53
   Note: NOTES: model.S(601,1858) curated (PR #222)

167. PI 3-P phosphatase (1-16:0, 2-16:1), cytoplasm, EC 3.1.3.-, 3.1.3.36, 3.1.3.64
   H2O + 1-phosphatidyl-1D-myo-inositol 3-phosphate (1-16:0, 2-16:1) → 2 H+ + phosphate + 1-phosphatidyl-1D-myo-inositol (1-16:0, 2-16:1)  (cytoplasm)
   Genes: YMR1 or INP52 or INP53
   Note: NOTES: model.S(601,1794) curated (PR #222)

168. PI 3,5-P2 phosphatase (1-16:1, 2-16:1), cytoplasm, EC 3.1.3.-, 3.1.3.36
   H2O + 1-phosphatidyl-1D-myo-inositol 3,5-bisphosphate (1-16:1, 2-16:1) → 2 H+ + phosphate + 1-phosphatidyl-1D-myo-inositol 3-phosphate (1-16:1, 2-16:1)  (cytoplasm)
   Genes: INP52 or INP53
   Note: NOTES: model.S(601,1859) curated (PR #222)

169. PI 3-P phosphatase (1-16:1, 2-16:1), cytoplasm, EC 3.1.3.-, 3.1.3.36, 3.1.3.64
   H2O + 1-phosphatidyl-1D-myo-inositol 3-phosphate (1-16:1, 2-16:1) → 2 H+ + phosphate + 1-phosphatidyl-1D-myo-inositol (1-16:1, 2-16:1)  (cytoplasm)
   Genes: YMR1 or INP52 or INP53
   Note: NOTES: model.S(601,1795) curated (PR #222)

170. PI 3,5-P2 phosphatase (1-18:0, 2-16:1), cytoplasm, EC 3.1.3.-, 3.1.3.36
   H2O + 1-phosphatidyl-1D-myo-inositol 3,5-bisphosphate (1-18:0, 2-16:1) → 2 H+ + phosphate + 1-phosphatidyl-1D-myo-inositol 3-phosphate (1-18:0, 2-16:1)  (cytoplasm)
   Genes: INP52 or INP53
   Note: NOTES: model.S(601,1860) curated (PR #222)

171. PI 3-P phosphatase (1-18:0, 2-16:1), cytoplasm, EC 3.1.3.-, 3.1.3.36, 3.1.3.64
   H2O + 1-phosphatidyl-1D-myo-inositol 3-phosphate (1-18:0, 2-16:1) → 2 H+ + phosphate + 1-phosphatidyl-1D-myo-inositol (1-18:0, 2-16:1)  (cytoplasm)
   Genes: YMR1 or INP52 or INP53
   Note: NOTES: model.S(601,1796) curated (PR #222)

172. PI 3,5-P2 phosphatase (1-18:1, 2-16:1), cytoplasm, EC 3.1.3.-, 3.1.3.36
   H2O + 1-phosphatidyl-1D-myo-inositol 3,5-bisphosphate (1-18:1, 2-16:1) → 2 H+ + phosphate + 1-phosphatidyl-1D-myo-inositol 3-phosphate (1-18:1, 2-16:1)  (cytoplasm)
   Genes: INP52 or INP53
   Note: NOTES: model.S(601,1861) curated (PR #222)

173. PI 3-P phosphatase (1-18:1, 2-16:1), cytoplasm, EC 3.1.3.-, 3.1.3.36, 3.1.3.64
   H2O + 1-phosphatidyl-1D-myo-inositol 3-phosphate (1-18:1, 2-16:1) → 2 H+ + phosphate + 1-phosphatidyl-1D-myo-inositol (1-18:1, 2-16:1)  (cytoplasm)
   Genes: YMR1 or INP52 or INP53
   Note: NOTES: model.S(601,1797) curated (PR #222)

174. PI 3,5-P2 phosphatase (1-16:0, 2-18:1), cytoplasm, EC 3.1.3.-, 3.1.3.36
   H2O + 1-phosphatidyl-1D-myo-inositol 3,5-bisphosphate (1-16:0, 2-18:1) → 2 H+ + phosphate + 1-phosphatidyl-1D-myo-inositol 3-phosphate (1-16:0, 2-18:1)  (cytoplasm)
   Genes: INP52 or INP53
   Note: NOTES: model.S(601,1862) curated (PR #222)

175. PI 3-P phosphatase (1-16:0, 2-18:1), cytoplasm, EC 3.1.3.-, 3.1.3.36, 3.1.3.64
   H2O + 1-phosphatidyl-1D-myo-inositol 3-phosphate (1-16:0, 2-18:1) → 2 H+ + phosphate + 1-phosphatidyl-1D-myo-inositol (1-16:0, 2-18:1)  (cytoplasm)
   Genes: YMR1 or INP52 or INP53
   Note: NOTES: model.S(601,1798) curated (PR #222)

176. PI 3,5-P2 phosphatase (1-16:1, 2-18:1), cytoplasm, EC 3.1.3.-, 3.1.3.36
   H2O + 1-phosphatidyl-1D-myo-inositol 3,5-bisphosphate (1-16:1, 2-18:1) → 2 H+ + phosphate + 1-phosphatidyl-1D-myo-inositol 3-phosphate (1-16:1, 2-18:1)  (cytoplasm)
   Genes: INP52 or INP53
   Note: NOTES: model.S(601,1863) curated (PR #222)

177. PI 3-P phosphatase (1-16:1, 2-18:1), cytoplasm, EC 3.1.3.-, 3.1.3.36, 3.1.3.64
   H2O + 1-phosphatidyl-1D-myo-inositol 3-phosphate (1-16:1, 2-18:1) → 2 H+ + phosphate + 1-phosphatidyl-1D-myo-inositol (1-16:1, 2-18:1)  (cytoplasm)
   Genes: YMR1 or INP52 or INP53
   Note: NOTES: model.S(601,1799) curated (PR #222)

178. PI 3,5-P2 phosphatase (1-18:0, 2-18:1), cytoplasm, EC 3.1.3.-, 3.1.3.36
   H2O + 1-phosphatidyl-1D-myo-inositol 3,5-bisphosphate (1-18:0, 2-18:1) → 2 H+ + phosphate + 1-phosphatidyl-1D-myo-inositol 3-phosphate (1-18:0, 2-18:1)  (cytoplasm)
   Genes: INP52 or INP53
   Note: NOTES: model.S(601,1864) curated (PR #222)

179. PI 3-P phosphatase (1-18:0, 2-18:1), cytoplasm, EC 3.1.3.-, 3.1.3.36, 3.1.3.64
   H2O + 1-phosphatidyl-1D-myo-inositol 3-phosphate (1-18:0, 2-18:1) → 2 H+ + phosphate + 1-phosphatidyl-1D-myo-inositol (1-18:0, 2-18:1)  (cytoplasm)
   Genes: YMR1 or INP52 or INP53
   Note: NOTES: model.S(601,1800) curated (PR #222)

180. PI 3,5-P2 phosphatase (1-18:1, 2-18:1), cytoplasm, EC 3.1.3.-, 3.1.3.36
   H2O + 1-phosphatidyl-1D-myo-inositol 3,5-bisphosphate (1-18:1, 2-18:1) → 2 H+ + phosphate + 1-phosphatidyl-1D-myo-inositol 3-phosphate (1-18:1, 2-18:1)  (cytoplasm)
   Genes: INP52 or INP53
   Note: NOTES: model.S(601,1865) curated (PR #222)

181. PI 3-P phosphatase (1-18:1, 2-18:1), cytoplasm, EC 3.1.3.-, 3.1.3.36, 3.1.3.64
   H2O + 1-phosphatidyl-1D-myo-inositol 3-phosphate (1-18:1, 2-18:1) → 2 H+ + phosphate + 1-phosphatidyl-1D-myo-inositol (1-18:1, 2-18:1)  (cytoplasm)
   Genes: YMR1 or INP52 or INP53
   Note: NOTES: model.S(601,1801) curated (PR #222)

182. PI 4,5-P2 phosphatase (1-16:0, 2-16:1), cytoplasm, EC 3.1.3.-, 3.1.3.36
   H2O + 1-phosphatidyl-1D-myo-inositol 4,5-bisphosphate (1-16:0, 2-16:1) → 2 H+ + phosphate + 1-phosphatidyl-1D-myo-inositol 4-phosphate (1-16:0, 2-16:1)  (cytoplasm)
   Genes: INP51 or INP52 or INP53
   Note: NOTES: model.S(601,1874) curated (PR #222)

183. PI 4-P phosphatase (1-16:0, 2-16:1), cytoplasm, EC 3.1.3.-, 3.1.3.36
   H2O + 1-phosphatidyl-1D-myo-inositol 4-phosphate (1-16:0, 2-16:1) → 2 H+ + phosphate + 1-phosphatidyl-1D-myo-inositol (1-16:0, 2-16:1)  (cytoplasm)
   Genes: INP52 or INP53
   Note: NOTES: model.S(601,1826) curated (PR #222)

184. PI 4,5-P2 phosphatase (1-16:1, 2-16:1), cytoplasm, EC 3.1.3.-, 3.1.3.36
   H2O + 1-phosphatidyl-1D-myo-inositol 4,5-bisphosphate (1-16:1, 2-16:1) → 2 H+ + phosphate + 1-phosphatidyl-1D-myo-inositol 4-phosphate (1-16:1, 2-16:1)  (cytoplasm)
   Genes: INP51 or INP52 or INP53
   Note: NOTES: model.S(601,1875) curated (PR #222)

185. PI 4-P phosphatase (1-16:1, 2-16:1), cytoplasm, EC 3.1.3.-, 3.1.3.36
   H2O + 1-phosphatidyl-1D-myo-inositol 4-phosphate (1-16:1, 2-16:1) → 2 H+ + phosphate + 1-phosphatidyl-1D-myo-inositol (1-16:1, 2-16:1)  (cytoplasm)
   Genes: INP52 or INP53
   Note: NOTES: model.S(601,1827) curated (PR #222)

186. PI 4,5-P2 phosphatase (1-18:0, 2-16:1), cytoplasm, EC 3.1.3.-, 3.1.3.36
   H2O + 1-phosphatidyl-1D-myo-inositol 4,5-bisphosphate (1-18:0, 2-16:1) → 2 H+ + phosphate + 1-phosphatidyl-1D-myo-inositol 4-phosphate (1-18:0, 2-16:1)  (cytoplasm)
   Genes: INP51 or INP52 or INP53
   Note: NOTES: model.S(601,1876) curated (PR #222)

187. PI 4-P phosphatase (1-18:0, 2-16:1), cytoplasm, EC 3.1.3.-, 3.1.3.36
   H2O + 1-phosphatidyl-1D-myo-inositol 4-phosphate (1-18:0, 2-16:1) → 2 H+ + phosphate + 1-phosphatidyl-1D-myo-inositol (1-18:0, 2-16:1)  (cytoplasm)
   Genes: INP52 or INP53
   Note: NOTES: model.S(601,1828) curated (PR #222)

188. PI 4,5-P2 phosphatase (1-18:1, 2-16:1), cytoplasm, EC 3.1.3.-, 3.1.3.36
   H2O + 1-phosphatidyl-1D-myo-inositol 4,5-bisphosphate (1-18:1, 2-16:1) → 2 H+ + phosphate + 1-phosphatidyl-1D-myo-inositol 4-phosphate (1-18:1, 2-16:1)  (cytoplasm)
   Genes: INP51 or INP52 or INP53
   Note: NOTES: model.S(601,1877) curated (PR #222)

189. PI 4-P phosphatase (1-18:1, 2-16:1), cytoplasm, EC 3.1.3.-, 3.1.3.36
   H2O + 1-phosphatidyl-1D-myo-inositol 4-phosphate (1-18:1, 2-16:1) → 2 H+ + phosphate + 1-phosphatidyl-1D-myo-inositol (1-18:1, 2-16:1)  (cytoplasm)
   Genes: INP52 or INP53
   Note: NOTES: model.S(601,1829) curated (PR #222)

190. PI 4,5-P2 phosphatase (1-16:0, 2-18:1), cytoplasm, EC 3.1.3.-, 3.1.3.36
   H2O + 1-phosphatidyl-1D-myo-inositol 4,5-bisphosphate (1-16:0, 2-18:1) → 2 H+ + phosphate + 1-phosphatidyl-1D-myo-inositol 4-phosphate (1-16:0, 2-18:1)  (cytoplasm)
   Genes: INP51 or INP52 or INP53
   Note: NOTES: model.S(601,1878) curated (PR #222)

191. PI 4-P phosphatase (1-16:0, 2-18:1), cytoplasm, EC 3.1.3.-, 3.1.3.36
   H2O + 1-phosphatidyl-1D-myo-inositol 4-phosphate (1-16:0, 2-18:1) → 2 H+ + phosphate + 1-phosphatidyl-1D-myo-inositol (1-16:0, 2-18:1)  (cytoplasm)
   Genes: INP52 or INP53
   Note: NOTES: model.S(601,1830) curated (PR #222)

192. PI 4,5-P2 phosphatase (1-16:1, 2-18:1), cytoplasm, EC 3.1.3.-, 3.1.3.36
   H2O + 1-phosphatidyl-1D-myo-inositol 4,5-bisphosphate (1-16:1, 2-18:1) → 2 H+ + phosphate + 1-phosphatidyl-1D-myo-inositol 4-phosphate (1-16:1, 2-18:1)  (cytoplasm)
   Genes: INP51 or INP52 or INP53
   Note: NOTES: model.S(601,1879) curated (PR #222)

193. PI 4-P phosphatase (1-16:1, 2-18:1), cytoplasm, EC 3.1.3.-, 3.1.3.36
   H2O + 1-phosphatidyl-1D-myo-inositol 4-phosphate (1-16:1, 2-18:1) → 2 H+ + phosphate + 1-phosphatidyl-1D-myo-inositol (1-16:1, 2-18:1)  (cytoplasm)
   Genes: INP52 or INP53
   Note: NOTES: model.S(601,1831) curated (PR #222)

194. PI 4,5-P2 phosphatase (1-18:0, 2-18:1), cytoplasm, EC 3.1.3.-, 3.1.3.36
   H2O + 1-phosphatidyl-1D-myo-inositol 4,5-bisphosphate (1-18:0, 2-18:1) → 2 H+ + phosphate + 1-phosphatidyl-1D-myo-inositol 4-phosphate (1-18:0, 2-18:1)  (cytoplasm)
   Genes: INP51 or INP52 or INP53
   Note: NOTES: model.S(601,1880) curated (PR #222)

195. PI 4-P phosphatase (1-18:0, 2-18:1), cytoplasm, EC 3.1.3.-, 3.1.3.36
   H2O + 1-phosphatidyl-1D-myo-inositol 4-phosphate (1-18:0, 2-18:1) → 2 H+ + phosphate + 1-phosphatidyl-1D-myo-inositol (1-18:0, 2-18:1)  (cytoplasm)
   Genes: INP52 or INP53
   Note: NOTES: model.S(601,1832) curated (PR #222)

196. PI 4,5-P2 phosphatase (1-18:1, 2-18:1), cytoplasm, EC 3.1.3.-, 3.1.3.36
   H2O + 1-phosphatidyl-1D-myo-inositol 4,5-bisphosphate (1-18:1, 2-18:1) → 2 H+ + phosphate + 1-phosphatidyl-1D-myo-inositol 4-phosphate (1-18:1, 2-18:1)  (cytoplasm)
   Genes: INP51 or INP52 or INP53
   Note: NOTES: model.S(601,1881) curated (PR #222)

197. PI 4-P phosphatase (1-18:1, 2-18:1), cytoplasm, EC 3.1.3.-, 3.1.3.36
   H2O + 1-phosphatidyl-1D-myo-inositol 4-phosphate (1-18:1, 2-18:1) → 2 H+ + phosphate + 1-phosphatidyl-1D-myo-inositol (1-18:1, 2-18:1)  (cytoplasm)
   Genes: INP52 or INP53
   Note: NOTES: model.S(601,1833) curated (PR #222)

198. PI 4,5-P2 phosphatase (1-16:0, 2-16:1), ER membrane, EC 3.1.3.36
   H2O + 1-phosphatidyl-1D-myo-inositol 4,5-bisphosphate (1-16:0, 2-16:1) → 2 H+ + phosphate + 1-phosphatidyl-1D-myo-inositol 4-phosphate (1-16:0, 2-16:1)  (endoplasmic reticulum membrane)
   Genes: INP54
   Note: NOTES: model.S(1281,1882) curated (PR #222)

199. PI 4-P phosphatase (1-16:0, 2-16:1), ER membrane, EC 3.1.3.-
   H2O + 1-phosphatidyl-1D-myo-inositol 4-phosphate (1-16:0, 2-16:1) → 2 H+ + phosphate + 1-phosphatidyl-1D-myo-inositol (1-16:0, 2-16:1)  (endoplasmic reticulum membrane)
   Genes: SAC1
   Note: NOTES: model.S(1281,1834) curated (PR #222)

200. PI 4,5-P2 phosphatase (1-16:1, 2-16:1), ER membrane, EC 3.1.3.36
   H2O + 1-phosphatidyl-1D-myo-inositol 4,5-bisphosphate (1-16:1, 2-16:1) → 2 H+ + phosphate + 1-phosphatidyl-1D-myo-inositol 4-phosphate (1-16:1, 2-16:1)  (endoplasmic reticulum membrane)
   Genes: INP54
   Note: NOTES: model.S(1281,1883) curated (PR #222)

201. PI 4-P phosphatase (1-16:1, 2-16:1), ER membrane, EC 3.1.3.-
   H2O + 1-phosphatidyl-1D-myo-inositol 4-phosphate (1-16:1, 2-16:1) → 2 H+ + phosphate + 1-phosphatidyl-1D-myo-inositol (1-16:1, 2-16:1)  (endoplasmic reticulum membrane)
   Genes: SAC1
   Note: NOTES: model.S(1281,1835) curated (PR #222)

202. PI 4,5-P2 phosphatase (1-18:0, 2-16:1), ER membrane, EC 3.1.3.36
   H2O + 1-phosphatidyl-1D-myo-inositol 4,5-bisphosphate (1-18:0, 2-16:1) → 2 H+ + phosphate + 1-phosphatidyl-1D-myo-inositol 4-phosphate (1-18:0, 2-16:1)  (endoplasmic reticulum membrane)
   Genes: INP54
   Note: NOTES: model.S(1281,1884) curated (PR #222)

203. PI 4-P phosphatase (1-18:0, 2-16:1), ER membrane, EC 3.1.3.-
   H2O + 1-phosphatidyl-1D-myo-inositol 4-phosphate (1-18:0, 2-16:1) → 2 H+ + phosphate + 1-phosphatidyl-1D-myo-inositol (1-18:0, 2-16:1)  (endoplasmic reticulum membrane)
   Genes: SAC1
   Note: NOTES: model.S(1281,1836) curated (PR #222)

204. PI 4,5-P2 phosphatase (1-18:1, 2-16:1), ER membrane, EC 3.1.3.36
   H2O + 1-phosphatidyl-1D-myo-inositol 4,5-bisphosphate (1-18:1, 2-16:1) → 2 H+ + phosphate + 1-phosphatidyl-1D-myo-inositol 4-phosphate (1-18:1, 2-16:1)  (endoplasmic reticulum membrane)
   Genes: INP54
   Note: NOTES: model.S(1281,1885) curated (PR #222)

205. PI 4-P phosphatase (1-18:1, 2-16:1), ER membrane, EC 3.1.3.-
   H2O + 1-phosphatidyl-1D-myo-inositol 4-phosphate (1-18:1, 2-16:1) → 2 H+ + phosphate + 1-phosphatidyl-1D-myo-inositol (1-18:1, 2-16:1)  (endoplasmic reticulum membrane)
   Genes: SAC1
   Note: NOTES: model.S(1281,1837) curated (PR #222)

206. PI 4,5-P2 phosphatase (1-16:0, 2-18:1), ER membrane, EC 3.1.3.36
   H2O + 1-phosphatidyl-1D-myo-inositol 4,5-bisphosphate (1-16:0, 2-18:1) → 2 H+ + phosphate + 1-phosphatidyl-1D-myo-inositol 4-phosphate (1-16:0, 2-18:1)  (endoplasmic reticulum membrane)
   Genes: INP54
   Note: NOTES: model.S(1281,1886) curated (PR #222)

207. PI 4-P phosphatase (1-16:0, 2-18:1), ER membrane, EC 3.1.3.-
   H2O + 1-phosphatidyl-1D-myo-inositol 4-phosphate (1-16:0, 2-18:1) → 2 H+ + phosphate + 1-phosphatidyl-1D-myo-inositol (1-16:0, 2-18:1)  (endoplasmic reticulum membrane)
   Genes: SAC1
   Note: NOTES: model.S(1281,1838) curated (PR #222)

208. PI 4,5-P2 phosphatase (1-16:1, 2-18:1), ER membrane, EC 3.1.3.36
   H2O + 1-phosphatidyl-1D-myo-inositol 4,5-bisphosphate (1-16:1, 2-18:1) → 2 H+ + phosphate + 1-phosphatidyl-1D-myo-inositol 4-phosphate (1-16:1, 2-18:1)  (endoplasmic reticulum membrane)
   Genes: INP54
   Note: NOTES: model.S(1281,1887) curated (PR #222)

209. PI 4-P phosphatase (1-16:1, 2-18:1), ER membrane, EC 3.1.3.-
   H2O + 1-phosphatidyl-1D-myo-inositol 4-phosphate (1-16:1, 2-18:1) → 2 H+ + phosphate + 1-phosphatidyl-1D-myo-inositol (1-16:1, 2-18:1)  (endoplasmic reticulum membrane)
   Genes: SAC1
   Note: NOTES: model.S(1281,1839) curated (PR #222)

210. PI 4,5-P2 phosphatase (1-18:0, 2-18:1), ER membrane, EC 3.1.3.36
   H2O + 1-phosphatidyl-1D-myo-inositol 4,5-bisphosphate (1-18:0, 2-18:1) → 2 H+ + phosphate + 1-phosphatidyl-1D-myo-inositol 4-phosphate (1-18:0, 2-18:1)  (endoplasmic reticulum membrane)
   Genes: INP54
   Note: NOTES: model.S(1281,1888) curated (PR #222)

211. PI 4-P phosphatase (1-18:0, 2-18:1), ER membrane, EC 3.1.3.-
   H2O + 1-phosphatidyl-1D-myo-inositol 4-phosphate (1-18:0, 2-18:1) → 2 H+ + phosphate + 1-phosphatidyl-1D-myo-inositol (1-18:0, 2-18:1)  (endoplasmic reticulum membrane)
   Genes: SAC1
   Note: NOTES: model.S(1281,1840) curated (PR #222)

212. PI 4,5-P2 phosphatase (1-18:1, 2-18:1), ER membrane, EC 3.1.3.36
   H2O + 1-phosphatidyl-1D-myo-inositol 4,5-bisphosphate (1-18:1, 2-18:1) → 2 H+ + phosphate + 1-phosphatidyl-1D-myo-inositol 4-phosphate (1-18:1, 2-18:1)  (endoplasmic reticulum membrane)
   Genes: INP54
   Note: NOTES: model.S(1281,1889) curated (PR #222)

213. PI 4-P phosphatase (1-18:1, 2-18:1), ER membrane, EC 3.1.3.-
   H2O + 1-phosphatidyl-1D-myo-inositol 4-phosphate (1-18:1, 2-18:1) → 2 H+ + phosphate + 1-phosphatidyl-1D-myo-inositol (1-18:1, 2-18:1)  (endoplasmic reticulum membrane)
   Genes: SAC1
   Note: NOTES: model.S(1281,1841) curated (PR #222)

Subsystem: Inositol phosphate metabolism